One subsystem of GCF_000203855.3_ASM20385v3_genomic (zimmmermann-kogadeeva-group/GEMsembler), a genome-scale metabolic model of an organism or community that the file does not name: 45 reactions and 7 genes.

- H+ + NADH + (2E)-Dodecenoyl-[acp] → NAD + Dodecanoyl-ACP in the cytosol. Dodecanoyl-[acyl-carrier protein]:malonyl-CoA C-acyltransferase(decarboxylating, oxoacyl- and enoyl-reducing) (EC 1.3.1.9), encoded by NC_004567.2_2655134_2654364 or NC_004567.2_1821907_1820633 or NC_004567.2_1531318_1532067.
- H+ + Dodecanoyl-ACP + Malonyl-acyl-carrierprotein- → CO2 + 3-oxotetradecanoyl-acp + ACP in the cytosol. dodecanoyl-[acyl-carrier-protein]:malonyl-[acyl-carrier-protein] C-acyltransferase (decarboxylating) (EC 2.3.1.179, 2.3.1.41), encoded by NC_004567.2_2655134_2654364 or NC_004567.2_1821907_1820633 or NC_004567.2_1526217_1527431 or NC_004567.2_562305_563258 or NC_004567.2_1523292_1524227.
- (R)-3-Hydroxybutanoyl-[acyl-carrier protein] → H2O + But-2-enoyl-[acyl-carrier protein] in the cytosol. (3R)-3-Hydroxybutanoyl-[acyl-carrier-protein] hydro-lyase (EC 4.2.1.59, 4.2.1.58, 4.2.1.60, 4.2.1.61), encoded by NC_004567.2_1522732_1523154.
- H+ + NADH + But-2-enoyl-[acyl-carrier protein] → NAD + Butyryl-ACP in the cytosol. Butyryl-[acyl-carrier protein]:malonyl-CoA C-acyltransferase(decarboxylating, oxoacyl- and enoyl-reducing) (EC 1.3.1.9), encoded by NC_004567.2_2655134_2654364 or NC_004567.2_1821907_1820633 or NC_004567.2_1531318_1532067.
- H+ + Butyryl-ACP + Malonyl-acyl-carrierprotein- → CO2 + 3-Oxohexanoyl-[acp] + ACP in the cytosol. butyryl-[acyl-carrier protein]:malonyl-[acyl-carrier-protein] C-acyltransferase (decarboxylating) (EC 2.3.1.179, 2.3.1.41), encoded by NC_004567.2_2655134_2654364 or NC_004567.2_1821907_1820633 or NC_004567.2_1526217_1527431 or NC_004567.2_562305_563258 or NC_004567.2_1523292_1524227.
- (R)-3-Hydroxyacyl-[acyl-carrier protein] ⇌ H2O + But-2-enoyl-[acyl-carrier protein] in the cytosol. 3-hydroxyacyl-[acyl-carrier-protein] dehydratase (n-C4:0) (EC 4.2.1.59, 4.2.1.58, 4.2.1.60, 4.2.1.61), encoded by NC_004567.2_1522732_1523154.
- D-3-Hydroxyhexanoyl-[acp] ⇌ H2O + (2E)-Hexenoyl-[acp] in the cytosol. (3R)-3-Hydroxybutanoyl-[acyl-carrier-protein] hydro-lyase (EC 4.2.1.59, 4.2.1.58, 4.2.1.60, 4.2.1.61), encoded by NC_004567.2_2655134_2654364 or NC_004567.2_1821907_1820633 or NC_004567.2_1522732_1523154.
- H+ + NADH + (2E)-Hexenoyl-[acp] → NAD + Hexanoyl-ACP in the cytosol. Hexanoyl-[acyl-carrier protein]:malonyl-CoA C-acyltransferase(decarboxylating, oxoacyl- and enoyl-reducing) (EC 1.3.1.9), encoded by NC_004567.2_2655134_2654364 or NC_004567.2_1821907_1820633 or NC_004567.2_1531318_1532067.
- H+ + Hexanoyl-ACP + Malonyl-acyl-carrierprotein- → CO2 + 3-oxooctanoyl-acp + ACP in the cytosol. hexanoyl-[acyl-carrier protein]:malonyl-[acyl-carrier-protein] C-acyltransferase (decarboxylating) (EC 2.3.1.179, 2.3.1.41), encoded by NC_004567.2_2655134_2654364 or NC_004567.2_1821907_1820633 or NC_004567.2_1526217_1527431 or NC_004567.2_562305_563258 or NC_004567.2_1523292_1524227.
- R-3-hydroxypalmitoyl-acyl-carrierprotein- ⇌ H2O + (2E)-Hexadecenoyl-[acp] in the cytosol. (3R)-3-Hydroxypalmitoyl-[acyl-carrier-protein] hydro-lyase (EC 4.2.1.59, 4.2.1.58, 4.2.1.60, 4.2.1.61), encoded by NC_004567.2_2655134_2654364 or NC_004567.2_1821907_1820633 or NC_004567.2_1522732_1523154.
- H+ + NADH + (2E)-Hexadecenoyl-[acp] → NAD + hexadecanoyl-acp in the cytosol. Hexadecanoyl-[acyl-carrier protein]:malonyl-CoA C-acyltransferase(decarboxylating, oxoacyl- and enoyl-reducing) (EC 1.3.1.9), encoded by NC_004567.2_2655134_2654364 or NC_004567.2_1821907_1820633 or NC_004567.2_1531318_1532067.
- H+ + NADH + (2E)-Hexadecenoyl-[acp] → NAD + Palmitoyl-ACP in the cytosol. trans hexadecenoyl-[acp] reductase (EC 1.3.1.9), encoded by NC_004567.2_1531318_1532067.
- H+ + Malonyl-acyl-carrierprotein- + Palmitoyl-ACP → CO2 + ACP + 3-Oxooctadecanoyl-[acyl-carrier protein] in the cytosol. 3-oxoacyl-[acyl-carrier-protein] synthase (n-C18:0) (EC 2.3.1.179, 2.3.1.41), encoded by NC_004567.2_1526217_1527431.
- (R)-3-Hydroxydecanoyl-[acyl-carrier protein] ⇌ H2O + (2E)-Decenoyl-[acp] in the cytosol. (3R)-3-Hydroxybutanoyl-[acyl-carrier-protein] hydro-lyase (EC 4.2.1.59, 4.2.1.58, 4.2.1.60, 4.2.1.61), encoded by NC_004567.2_2655134_2654364 or NC_004567.2_1821907_1820633 or NC_004567.2_1522732_1523154.
- H+ + NADH + (2E)-Decenoyl-[acp] → NAD + Decanoyl-ACP in the cytosol. Decanoyl-[acyl-carrier protein]:malonyl-CoA C-acyltransferase(decarboxylating, oxoacyl- and enoyl-reducing) (EC 1.3.1.9), encoded by NC_004567.2_2655134_2654364 or NC_004567.2_1821907_1820633 or NC_004567.2_1531318_1532067.
- H+ + Decanoyl-ACP + Malonyl-acyl-carrierprotein- → CO2 + 3-oxododecanoyl-acp + ACP in the cytosol. Decanoyl-[acyl-carrier protein]:malonyl-[acyl-carrier-protein] C-acyltransferase (decarboxylating) (EC 2.3.1.179, 2.3.1.41), encoded by NC_004567.2_2655134_2654364 or NC_004567.2_1821907_1820633 or NC_004567.2_1526217_1527431 or NC_004567.2_562305_563258 or NC_004567.2_1523292_1524227.
- (R)-3-Hydroxyoctanoyl-[acyl-carrier protein] → H2O + (2E)-Octenoyl-[acp] in the cytosol. (3R)-3-Hydroxybutanoyl-[acyl-carrier-protein] hydro-lyase (EC 4.2.1.59, 4.2.1.58, 4.2.1.60, 4.2.1.61), encoded by NC_004567.2_2655134_2654364 or NC_004567.2_1821907_1820633 or NC_004567.2_1522732_1523154.
- H+ + NADH + (2E)-Octenoyl-[acp] → NAD + Octanoyl-ACP in the cytosol. Octanoyl-[acyl-carrier protein]:malonyl-CoA C-acyltransferase(decarboxylating, oxoacyl- and enoyl-reducing) (EC 1.3.1.9), encoded by NC_004567.2_2655134_2654364 or NC_004567.2_1821907_1820633 or NC_004567.2_1531318_1532067.
- H+ + Octanoyl-ACP + Malonyl-acyl-carrierprotein- → CO2 + 3-oxodecanoyl-acp + ACP in the cytosol. Octanoyl-[acyl-carrier protein]:malonyl-[acyl-carrier-protein] C-acyltransferase (decarboxylating) (EC 2.3.1.179, 2.3.1.41), encoded by NC_004567.2_2655134_2654364 or NC_004567.2_1821907_1820633 or NC_004567.2_1526217_1527431 or NC_004567.2_562305_563258 or NC_004567.2_1523292_1524227.
- HMA ⇌ H2O + (2E)-Tetradecenoyl-[acp] in the cytosol. (3R)-3-Hydroxypalmitoyl-[acyl-carrier-protein] hydro-lyase (EC 4.2.1.59, 4.2.1.58, 4.2.1.60, 4.2.1.61), encoded by NC_004567.2_2655134_2654364 or NC_004567.2_1821907_1820633 or NC_004567.2_1522732_1523154.
- H+ + NADH + (2E)-Tetradecenoyl-[acp] → NAD + Myristoyl-ACP in the cytosol. Tetradecanoyl-[acyl-carrier protein]:malonyl-CoA C-acyltransferase(decarboxylating, oxoacyl- and enoyl-reducing) (EC 1.3.1.9), encoded by NC_004567.2_2655134_2654364 or NC_004567.2_1821907_1820633 or NC_004567.2_1531318_1532067.
- H+ + Myristoyl-ACP + Malonyl-acyl-carrierprotein- → CO2 + 3-oxohexadecanoyl-acp + ACP in the cytosol. Tetradecanoyl-[acyl-carrier protein]:malonyl-[acyl-carrier-protein] C-acyltransferase (decarboxylating) (EC 2.3.1.179, 2.3.1.41), encoded by NC_004567.2_2655134_2654364 or NC_004567.2_1821907_1820633 or NC_004567.2_1526217_1527431 or NC_004567.2_562305_563258 or NC_004567.2_1523292_1524227.
- H+ + NADH + trans-2,3-Dehydroacyl-[acyl-carrier protein] → NAD + Acyl-[acyl-carrier protein] in the cytosol. acyl-[acyl-carrier-protein]:NAD+ oxidoreductase (EC 1.3.1.9), encoded by NC_004567.2_1531318_1532067.
- R-3-hydroxypalmitoyl-acyl-carrierprotein- ⇌ H2O + 2-Hexadecenoyl-[acyl-carrier protein] in the cytosol. (3R)-3-Hydroxypalmitoyl-[acyl-carrier protein] hydro-lyase (EC 4.2.1.59, 4.2.1.58, 4.2.1.60, 4.2.1.61), encoded by NC_004567.2_1522732_1523154.
- H+ + NADH + (2E)-Octadecenoyl-[acp] → NAD + Stearoyl-[acyl-carrier protein] in the cytosol. rxn07579 (EC 1.3.1.9), encoded by NC_004567.2_1531318_1532067.
- (R)-3-hydroxy-cis-dodec-5-enoyl-[acyl-carrier protein] → H2O + trans-3-cis-5-dodecenoyl-[acyl-carrier protein] in the cytosol. 3-hydroxyacyl-[acyl-carrier-protein] dehydratase (n-C12:1) (EC 4.2.1.59, 4.2.1.58, 4.2.1.60, 4.2.1.61), encoded by NC_004567.2_1522732_1523154.
- H+ + NADH + trans-3-cis-5-dodecenoyl-[acyl-carrier protein] ⇌ NAD + cis-dodec-5-enoyl-[acyl-carrier protein] in the cytosol. enoyl-[acyl-carrier-protein] reductase (NADH) (n-C12:1) (EC 1.3.1.9), encoded by NC_004567.2_1531318_1532067.
- H+ + Malonyl-acyl-carrierprotein- + cis-dodec-5-enoyl-[acyl-carrier protein] → CO2 + ACP + 3-oxo-cis-myristol-7-eoyl-[acyl-carrier protein] in the cytosol. 3-oxoacyl-[acyl-carrier-protein] synthase (n-C14:1) (EC 2.3.1.179, 2.3.1.41), encoded by NC_004567.2_1526217_1527431.
- (R)-3-hydroxy-cis-myristol-7-eoyl-[acyl-carrier protein] → H2O + trans-3-cis-7-myristoleoyl-[acyl-carrier protein] in the cytosol. 3-hydroxyacyl-[acyl-carrier-protein] dehydratase (n-C14:1) (EC 4.2.1.59, 4.2.1.58, 4.2.1.60, 4.2.1.61), encoded by NC_004567.2_1522732_1523154.
- H+ + NADH + trans-3-cis-7-myristoleoyl-[acyl-carrier protein] ⇌ NAD + Tetradecenoyl-ACP in the cytosol. enoyl-[acyl-carrier-protein] reductase (NADH) (n-C14:1) (EC 1.3.1.9), encoded by NC_004567.2_1531318_1532067.
- H+ + Malonyl-acyl-carrierprotein- + Tetradecenoyl-ACP → CO2 + ACP + 3-oxo-cis-palm-9-eoyl-[acyl-carrier protein] in the cytosol. 3-oxoacyl-[acyl-carrier-protein] synthase (n-C16:1) (EC 2.3.1.179, 2.3.1.41), encoded by NC_004567.2_1526217_1527431.
- (R)-3-hydroxy-cis-palm-9-eoyl-[acyl-carrier protein] → H2O + trans-3-cis-9-palmitoleoyl-[acyl-carrier protein] in the cytosol. 3-hydroxyacyl-[acyl-carrier-protein] dehydratase (n-C16:1) (EC 4.2.1.59, 4.2.1.58, 4.2.1.60, 4.2.1.61), encoded by NC_004567.2_1522732_1523154.
- H+ + NADH + trans-3-cis-9-palmitoleoyl-[acyl-carrier protein] ⇌ NAD + Hexadecenoyl-ACP in the cytosol. enoyl-[acyl-carrier-protein] reductase (NADH) (n-C16:1) (EC 1.3.1.9), encoded by NC_004567.2_1531318_1532067.
- H+ + Malonyl-acyl-carrierprotein- + Hexadecenoyl-ACP → CO2 + ACP + 3-oxo-cis-vacc-11-enoyl-[acyl-carrier protein] in the cytosol. 3-oxoacyl-[acyl-carrier-protein] synthase (n-C18:1) (EC 2.3.1.179, 2.3.1.41), encoded by NC_004567.2_1526217_1527431.
- R-3-Hydroxyoctadecanoyl-acyl-carrierprotein- → H2O + trans-octadec-2-enoyl-[acyl-carrier protein] in the cytosol. 3-hydroxyacyl-[acyl-carrier-protein] dehydratase (n-C18:0) (EC 4.2.1.59, 4.2.1.58, 4.2.1.60, 4.2.1.61), encoded by NC_004567.2_1522732_1523154.
- (R)-3-hydroxy-cis-vacc-11-enoyl-[acyl-carrier protein] → H2O + trans-3-cis-11-vacceoyl-[acyl-carrier protein] in the cytosol. 3-hydroxyacyl-[acyl-carrier-protein] dehydratase (n-C18:1) (EC 4.2.1.59, 4.2.1.58, 4.2.1.60, 4.2.1.61), encoded by NC_004567.2_1522732_1523154.
- H+ + NADH + trans-3-cis-11-vacceoyl-[acyl-carrier protein] ⇌ NAD + Octadecenoyl-ACP in the cytosol. enoyl-[acyl-carrier-protein] reductase (NADH) (n-C18:1) (EC 1.3.1.9), encoded by NC_004567.2_1531318_1532067.
- H+ + Malonyl-acyl-carrierprotein- + cis-dec-3-enoyl-[acyl-carrier protein] → CO2 + ACP + 3-oxo-cis-dodec-5-enoyl-[acyl-carrier protein] in the cytosol. 3-oxoacyl-[acyl-carrier-protein] synthase (n-C12:1) (EC 2.3.1.179, 2.3.1.41), encoded by NC_004567.2_1526217_1527431.
- 12 H+ + 8 NADPH + 4 Malonyl-acyl-carrierprotein- + Iso-C6:0 ACP → 4 H2O + 4 CO2 + 8 NADP + 4 ACP + Iso-C14:0 ACP in the cytosol. b-ketoacyl synthetase (Iso-C14:0) (EC 2.3.1.179, 2.3.1.41), encoded by NC_004567.2_1526217_1527431.
- 12 H+ + 8 NADPH + 4 Malonyl-acyl-carrierprotein- + Iso-C7:0 ACP → 4 H2O + 4 CO2 + 8 NADP + 4 ACP + iso-C15:0 ACP in the cytosol. b-ketoacyl synthetase (Iso-C15:0) (EC 2.3.1.179, 2.3.1.41), encoded by NC_004567.2_1526217_1527431.
- 15 H+ + 10 NADPH + 5 Malonyl-acyl-carrierprotein- + Fatty Acid (n-C5:0 ACP) → 5 H2O + 5 CO2 + 10 NADP + 5 ACP + pentadecanoyl-ACP (n-C15:0ACP) in the cytosol. b-ketoacyl synthetase (C15:0) (EC 2.3.1.179, 2.3.1.41), encoded by NC_004567.2_1526217_1527431.
- 15 H+ + 10 NADPH + 5 Malonyl-acyl-carrierprotein- + Iso-C6:0 ACP → 5 H2O + 5 CO2 + 10 NADP + 5 ACP + Iso-C16:0 ACP in the cytosol. b-ketoacyl synthetase (Iso-C16:0) (EC 2.3.1.179, 2.3.1.41), encoded by NC_004567.2_1526217_1527431.
- 18 H+ + 12 NADPH + 6 Malonyl-acyl-carrierprotein- + Fatty Acid (n-C5:0 ACP) → 6 H2O + 6 CO2 + 12 NADP + 6 ACP + heptadecanoyl-ACP (n-C17:0ACP) in the cytosol. b-ketoacyl synthetase (C17:0) (EC 2.3.1.179, 2.3.1.41), encoded by NC_004567.2_1526217_1527431.
- H+ + Malonyl-acyl-carrierprotein- → CO2 + Acetyl-ACP in the cytosol. MALONYL-ACPDECARBOX-RXN (EC 2.3.1.179, 2.3.1.41), encoded by NC_004567.2_1526217_1527431.
- H+ + Malonyl-acyl-carrierprotein- + Acetyl-ACP → CO2 + Acetoacetyl-ACP + ACP in the cytosol. Acyl-[acyl-carrier-protein]:malonyl-[acyl-carrier-protein] C-acyltransferase (decarboxylating) (EC 2.3.1.179, 2.3.1.41), encoded by NC_004567.2_2655134_2654364 or NC_004567.2_1821907_1820633 or NC_004567.2_1526217_1527431 or NC_004567.2_562305_563258 or NC_004567.2_1523292_1524227.

Genes: NC_004567.2_2655134_2654364, NC_004567.2_1821907_1820633, NC_004567.2_1531318_1532067, NC_004567.2_1522732_1523154, NC_004567.2_1526217_1527431, NC_004567.2_562305_563258, NC_004567.2_1523292_1524227

Subsystem: gondoate biosynthesis (anaerobic)